One subsystem of Gut microbiome atlas model msp_0126, a genome-scale metabolic model of [Ruminococcus] torques (metagenomic species pangenome msp_0126): 14 reactions.
The model file names no subsystems; reactions are grouped by the subsystem or pathway that their identifiers have in BiGG, VMH, KEGG or MetaCyc, so a group may be only a fragment of its pathway.

1. ATP:D-ribose 5-phosphotransferase, EC 2.7.1.15
   ATP + D-Ribose => ADP + ribose-5-phosphate  (cytosol)

2. ATP:D-ribose-5-phosphate pyrophosphotransferase, EC 2.7.6.1
   ATP + ribose-5-phosphate => AMP + PRPP  (cytosol)

3. D-Ribose-5-phosphate ketol-isomerase, EC 5.3.1.6
   ribose-5-phosphate <=> D-Ribulose5-phosphate  (cytosol)

4. D-Ribulose-5-phosphate 3-epimerase, EC 5.1.3.1
   D-Ribulose5-phosphate <=> D-Xylulose5-phosphate  (cytosol)

5. D-Ribose 1,5-phosphomutase, EC 5.4.2.2, 5.4.2.7
   Ribose 1-phosphate <=> ribose-5-phosphate  (cytosol)

6. ATP:2-dehydro-3-deoxy-D-gluconate 6-phosphotransferase, EC 2.7.1.45
   ATP + 2-keto-3-deoxygluconate => ADP + 2-Keto-3-deoxy-6-phosphogluconate  (cytosol)

7. 2-dehydro-3-deoxy-D-gluconate-6-phosphate, EC 4.1.2.14
   2-Keto-3-deoxy-6-phosphogluconate <=> Pyruvate + Glyceraldehyde3-phosphate  (cytosol)

8. 2-Deoxy-D-ribose-5-phosphate acetaldehyde-lyase, EC 4.1.2.4
   deoxyribose-5-phosphate <=> Acetaldehyde + Glyceraldehyde3-phosphate  (cytosol)

9. Sedoheptulose-7-phosphate:D-glyceraldehyde-3-phosphate, EC 2.2.1.1
   Glyceraldehyde3-phosphate + Sedoheptulose7-phosphate => ribose-5-phosphate + D-Xylulose5-phosphate  (cytosol)

10. ATP:D-Gluconate 6-phosphotransferase, EC 2.7.1.12
   ATP + GLCN => ADP + 6-Phospho-D-gluconate  (cytosol)

11. 6-Phospho-D-glucono-1,5-lactone lactonohydrolase, EC 3.1.1.31
   H2O + 6-phospho-D-glucono-1-5-lactone => H+ + 6-Phospho-D-gluconate  (cytosol)

12. 2-Deoxy-D-ribose 1-phosphate 1,5-phosphomutase, EC 5.4.2.7
   deoxyribose-1-phosphate <=> deoxyribose-5-phosphate  (cytosol)

13. Deoxyribokinase, EC 2.7.1.15
   ADP + deoxyribose-5-phosphate <=> ATP + Thyminose  (cytosol)

14. glycerate kinase, EC 2.7.1.31
   ATP + Glycerate => ADP + 2-Phospho-D-glycerate  (cytosol)

Subsystem: Pentose phosphate pathway